Geraniol degradation in Salmonella enterica subsp enterica serovar Agona str 38 O 03
Subsystem of AGORA2 Salmonella enterica subsp enterica serovar Agona str 38 O 03, a genome-scale metabolic model of Salmonella enterica subsp enterica serovar Agona str 38 O 03, version 2.01. It holds 4 reactions and 9 genes.

reaction | equation | compartment | EC | gene rule | PMID
GDPDPL: geranyl-diphosphate diphosphate-lyase [(3R)-linalool-forming] | Geranyl diphosphate + H2O <=> (3R)-Linalool + Diphosphate | cytosol | - | SA38_RS14560 or WP_000424187.1 | -
GRNLOR: geranial:NAD+ oxidoreductase | H2O + NAD+ + trans-Citral <=> Geranic acid + 2 H+ + NADH | cytosol | - | SA38_RS13165 or WP_001289141.1 or WP_000799940.1 | -
HMHOR: 3-hydroxy-5-methylhex-4-enoyl-CoA:NAD+ oxidoreductase | 3-Hydroxy-5-methylhex-4-enoyl-CoA + NAD+ <=> 5-Methyl-3-oxo-4-hexenoyl-CoA + H+ + NADH | cytosol | - | SA38_RS08005 or SA38_RS21580 | -
HMPGCOAAL: 3-hydroxy-3-(4-methylpent-3-en-1-yl)glutaryl-CoA acetate-lyase | 3-Hydroxy-3-(4-methylpent-3-en-1-yl)glutaryl-CoA <=> 7-Methyl-3-oxo-6-octenoyl-CoA + Acetate | cytosol | - | SA38_RS12285 or WP_001029668.1 | -